Achromobacter xylosoxidans GCA_027922385.1 (cristalzucsd/Achromobacter_xylosoxidans): Metabolite Repair
Organism: Achromobacter xylosoxidans
8 reactions and 2 genes.
The model file names no subsystems; reactions are grouped by the subsystem or pathway that their identifiers have in BiGG, VMH, KEGG or MetaCyc, so a group may be only a fragment of its pathway.

reaction | equation | compartment | EC | gene rule | PMID
NADHHR: NADH hydratase | H2O + NADH => (R)-NADHX | cytoplasm | - | G_GLK95922__46__1 [GLK95922.1] | -
NADHXE: NADHX epimerase | Adenosine 5'-(3-{5-[(2S)-5-carbamoyl-2-hydroxy-3,4-dihydropyridin-1-yl]-5-deoxy-?-D-ribofuranosyl} dihydrogen diphosphate) <=> (R)-NADHX | cytoplasm | - | G_GLK95542__46__1 [GLK95542.1] | -
NADPHHR: NADPH hydratase | H2O + NADPH => (R)-NADPHX | cytoplasm | - | G_GLK95922__46__1 [GLK95922.1] | -
NADPHXE: NADPHX epimerase | (R)-NADPHX <=> (S)-NADPHX | cytoplasm | - | G_GLK95542__46__1 [GLK95542.1] | -
NADPHXD: NADPHX dehydratase | ADP + (S)-NADPHX => H+ + Phosphate + NADPH + AMP | cytoplasm | - | G_GLK95542__46__1 [GLK95542.1] | -
NADPHHS: NADPH hydratase | H2O + NADPH => (S)-NADPHX | cytoplasm | - | G_GLK95922__46__1 [GLK95922.1] | -
NADHHS: NADH hydratase | H2O + NADH => Adenosine 5'-(3-{5-[(2S)-5-carbamoyl-2-hydroxy-3,4-dihydropyridin-1-yl]-5-deoxy-?-D-ribofuranosyl} dihydrogen diphosphate) | cytoplasm | - | G_GLK95922__46__1 [GLK95922.1] | -
NADHXD: NADHX dehydratase | ADP + Adenosine 5'-(3-{5-[(2S)-5-carbamoyl-2-hydroxy-3,4-dihydropyridin-1-yl]-5-deoxy-?-D-ribofuranosyl} dihydrogen diphosphate) => H+ + Phosphate + NADH + AMP | cytoplasm | - | G_GLK95542__46__1 [GLK95542.1] | -